Nitrogen metabolism in an organism or community that the file does not name
Subsystem of SRR9220087.asm1 (Gibbons-Lab/2021_microbiome_course_data), a genome-scale metabolic model of an organism or community that the file does not name. It holds 14 reactions and 9 genes.
The model file names no subsystems; reactions are grouped by the subsystem or pathway that their identifiers have in BiGG, VMH, KEGG or MetaCyc, so a group may be only a fragment of its pathway.

1. Agmatine deaminase, EC 3.5.3.12
   Agmatine + H2O -> N-Carbamoylputrescine + Ammonium  (cytosol)
   Genes: k141_52_8

2. N-carbamoylputrescine amidohydrolase
   N-Carbamoylputrescine + 2 H2O + H+ -> Bicarbonate + Ammonium + Putrescine  (cytosol)

3. Urea carboxylase, EC 6.3.4.6
   ATP + Bicarbonate + Urea <-> ADP + Allophanate + H+ + Phosphate  (cytosol)
   Genes: k141_26_5

4. Allophanate hydrolase, EC 3.5.1.54
   Allophanate + H2O + 3 H+ -> 2 CO2 + 2 Ammonium  (cytosol)
   Genes: k141_26_5

5. Allantoinase, EC 3.5.2.5
   Allantoin + H2O -> Allantoate + H+  (cytosol)
   Genes: k141_63_35 or k141_66_76

6. Carbamate kinase, EC 2.7.2.2
   ATP + CO2 + Ammonium <-> ADP + Carbamoyl phosphate + 2 H+  (cytosol)
   Genes: k141_28_7

7. NADH:flavorubredoxin oxidoreductase, EC 1.7.1.14
   H+ + Nicotinamide adenine dinucleotide - reduced + 2 Nitric oxide -> H2O + Nitrous oxide + Nicotinamide adenine dinucleotide  (cytosol)
   Genes: k141_58_5 or k141_8_17

8. Nitrite Reductase (NADPH), EC 1.7.1.4
   5 H+ + 3 Nicotinamide adenine dinucleotide phosphate - reduced + Nitrite -> 2 H2O + 3 Nicotinamide adenine dinucleotide phosphate + Ammonium  (cytosol)
   Genes: k141_8_17

9. Nitrite Reductase (Ubiquinole-8, periplasm)
   2 H+ [periplasm] + Nitrite [periplasm] + 3 Ubiquinol-8 [cytosol] -> 2 H2O [periplasm] + Ammonium [periplasm] + 3 Ubiquinone-8 [cytosol]

10. Nitrite reductase (NADH)
   4 H+ + 3 Nicotinamide adenine dinucleotide - reduced + Nitrite -> H2O + 3 Nicotinamide adenine dinucleotide + Ammonium hydroxide  (cytosol)
   Genes: k141_8_17

11. Nitrite reductase (NADPH), EC 1.7.1.4
   4 H+ + 3 Nicotinamide adenine dinucleotide phosphate - reduced + Nitrite -> H2O + 3 Nicotinamide adenine dinucleotide phosphate + Ammonium hydroxide  (cytosol)
   Genes: k141_8_17

12. Ureidoglycolate hydrolase, EC 3.5.1.116, 3.5.3.19
   H2O + 2 H+ + (-)-Ureidoglycolate -> CO2 + Glyoxylate + 2 Ammonium  (cytosol)

13. Glutamate dehydrogenase (NAD), EC 1.4.1.2, 1.4.1.3, 1.4.1.4
   L-Glutamate + H2O + Nicotinamide adenine dinucleotide <-> 2-Oxoglutarate + 2 H+ + Nicotinamide adenine dinucleotide - reduced + Ammonia  (cytosol)
   Genes: k141_17_5

14. L-glutamate ferredoxin oxidoreductase, EC 1.4.7.1
   2-Oxoglutarate + 2 Reduced ferredoxin + L-Glutamine + 2 H+ -> 2 Oxidized ferredoxin + 2 L-Glutamate  (cytosol)
   Genes: k141_66_12

Genes: k141_52_8, k141_63_35, k141_66_76, k141_26_5, k141_28_7, k141_17_5, k141_66_12, k141_58_5, k141_8_17